AGORA2 Streptococcus constellatus subsp constellatus SK53: Purine synthesis
Organism: Streptococcus constellatus subsp constellatus SK53
11 reactions and 10 genes.

1. adenylsuccinate lyase, EC 4.3.2.2
   N6-(1,2-Dicarboxyethyl)-AMP <=> AMP + Fumarate  (cytosol)
   Genes: g.24158.CDS.1220 or g.24158.CDS.1220

2. adenylosuccinate lyase, EC 4.3.2.2
   (S)-2-[5-Amino-1-(5-phospho-D-ribosyl)imidazole-4-carboxamido]succinate <=> 5-Amino-1-(5-Phospho-D-ribosyl)imidazole-4-carboxamide + Fumarate  (cytosol)
   Genes: g.24158.CDS.1220 or g.24158.CDS.1220

3. Phosphoribosylaminoimidazolecarboxamide Formyltransferase, EC 2.1.2.3
   10-Formyltetrahydrofolate + 5-Amino-1-(5-Phospho-D-ribosyl)imidazole-4-carboxamide <=> 5-Formamido-1-(5-phospho-D-ribosyl)imidazole-4-carboxamide + 5,6,7,8-Tetrahydrofolate  (cytosol)
   Genes: 1095730.3.1063_12.peg

4. IMP Cyclohydrolase, EC 2.1.2.3, 3.5.4.10
   H2O + IMP <=> 5-Formamido-1-(5-phospho-D-ribosyl)imidazole-4-carboxamide  (cytosol)
   Genes: 1095730.3.1063_12.peg

5. Glutamine Phosphoribosyldiphosphate Amidotransferase, EC 2.4.2.14
   L-glutamine + H2O + 5-Phospho-alpha-D-ribose 1-diphosphate => L-glutamate + Diphosphate + 5-Phospho-beta-D-ribosylamine  (cytosol)
   Genes: 1095730.3.1059.peg

6. phosphoribosylglycinamide synthetase, EC 6.3.4.13
   ATP + Glycine + 5-Phospho-beta-D-ribosylamine => ADP + N1-(5-Phospho-D-ribosyl)glycinamide + H+ + phosphate  (cytosol)
   Genes: 1095730.3.1065.peg

7. phosphoribosylglycinamide formyltransferase, irreversible, EC 2.1.2.2
   10-Formyltetrahydrofolate + N1-(5-Phospho-D-ribosyl)glycinamide => N2-Formyl-N1-(5-phospho-D-ribosyl)glycinamide + H+ + 5,6,7,8-Tetrahydrofolate  (cytosol)
   Genes: 1095730.3.1061_3.peg

8. Phosphoribosylformylglycinamidine Synthase, EC 6.3.5.3
   ATP + N2-Formyl-N1-(5-phospho-D-ribosyl)glycinamide + L-glutamine + H2O => ADP + 2-(Formamido)-N1-(5-phospho-D-ribosyl)acetamidine + L-glutamate + H+ + phosphate  (cytosol)
   Genes: 1095730.3.1057_5_6.peg or 1095730.3.1057_5_6.peg

9. phosphoribosylaminoimidazole synthase, EC 6.3.3.1
   ATP + 2-(Formamido)-N1-(5-phospho-D-ribosyl)acetamidine => ADP + 5-amino-1-(5-phospho-D-ribosyl)imidazole + 2 H+ + phosphate  (cytosol)
   Genes: 1095730.3.1060_8.peg

10. Phosphoribosylaminoimidazole carboxylase, EC 4.1.1.21
   5-amino-1-(5-phospho-D-ribosyl)imidazole + ATP + Bicarbonate => 5-amino-1-(5-phospho-D-ribosyl)imidazole-4-carboxylate + ADP + H+ + phosphate  (cytosol)
   Genes: 1095730.3.1066_22.peg or 1095730.3.1067_9.peg

11. phosphoribosylaminoimidazolesuccinocarboxamide synthase, EC 6.3.2.6
   5-amino-1-(5-phospho-D-ribosyl)imidazole-4-carboxylate + L-aspartate + ATP => (S)-2-[5-Amino-1-(5-phospho-D-ribosyl)imidazole-4-carboxamido]succinate + ADP + H+ + phosphate  (cytosol)
   Genes: 1095730.3.1056_10.peg